AGORA2 Escherichia coli H730: Alanine and aspartate metabolism
Organism: Escherichia coli H730
12 reactions and 17 genes.

reaction | equation | compartment | EC | gene rule | PMID
Alanine Racemase | L-alanine <=> D-alanine | cytosol | 5.1.1.1 | 656413.3.1641.peg or 656413.3.3156.peg | -
D-alanine--D-alanine ligase (EC 6.3.2.4) | 2 D-alanine + ATP => ADP + D-Alanyl-D-alanine + proton + hydrogenphosphate | cytosol | 6.3.2.4 | - | -
D-Amino acid dehydrogenase | D-alanine + Flavin adenine dinucleotide oxidized + Water => Flavin adenine dinucleotide reduced + Ammonium + Pyruvate | cytosol | 1.4.99.1 | WP_001266908.1 or ESSG_RS16190 | -
N-Acetyl-L-Aspartate Amidohydrolase | N-acetyl-L-aspartate(2-) + Water => Acetate + L-aspartate | cytosol | 3.5.1.15 | ESSG_RS03340 | -
Argininosuccinate Synthase | L-aspartate + ATP + L-citrulline => AMP + N(omega)-(L-Arginino)succinate + proton + Diphosphate | cytosol | 6.3.4.5 | 656413.3.2196_23.peg | -
Argininosuccinate Lyase | N(omega)-(L-Arginino)succinate <=> L-arginine + Fumarate | cytosol | 4.3.2.1 | 656413.3.1601_25.peg or 656413.3.3064_26.peg | -
Asparagine Synthase (Glutamine-Hydrolysing) | L-aspartate + ATP + L-glutamine + Water => AMP + L-asparagine + L-glutamate + proton + Diphosphate | cytosol | 6.3.5.4 | 656413.3.1018_11.peg | -
L Aspartate ammonia ligase ADP forming | L-aspartate + ATP + Ammonium <=> ADP + L-asparagine + proton + hydrogenphosphate | cytosol | - | ESSG_RS14425 | -
L-Asparagine Amidohydrolase / Cyanoamino Acid Metabolism / Nitrogen Metabolism Ec:3.5.1.1 Ec:3.5.1.38 | L-asparagine + Water => L-aspartate + Ammonium | cytosol | 3.5.1.38 | 656413.3.3225_15.peg or 656413.3.4349_16.peg | -
asparagine synthetase | L-aspartate + ATP + Ammonium => AMP + L-asparagine + proton + Diphosphate | cytosol | 6.3.1.1 | 656413.3.2811.peg | -
L-aspartase | L-aspartate => Fumarate + Ammonium | cytosol | 4.3.1.1 | WP_000069437.1 or ESSG_RS23610 | -
Aspartate Transaminase | 2-Oxoglutarate + L-aspartate <=> L-glutamate + Oxaloacetate | cytosol | 2.6.1.1 | 656413.3.1382.peg or 656413.3.218.peg | -

Genes: 656413.3.1641.peg, 656413.3.3156.peg, 656413.3.1601_25.peg, 656413.3.3064_26.peg, 656413.3.2196_23.peg, 656413.3.1018_11.peg, 656413.3.2811.peg, ESSG_RS14425, WP_000069437.1, ESSG_RS23610, 656413.3.1382.peg, 656413.3.218.peg, WP_001266908.1, ESSG_RS16190, ESSG_RS03340, 656413.3.3225_15.peg, 656413.3.4349_16.peg